A KEGG organism pathway
Organism: Dickeya dadantii 3937 (Prokaryotes > Bacteria > Enterobacteria > Dickeya) (part 1 of 2)
Derived from the reference map by orthology, which does not show that the pathway is active here.

## Reaction sequence 1
1) beta-D-Glucose 6-phosphate <=> D-Glucono-1,5-lactone 6-phosphate. beta-D-Glucose 6-phosphate + NADP+ <=> D-Glucono-1,5-lactone 6-phosphate + NADPH + H+ (R02736, EC 1.1.1.363, 1.1.1.49). Catalysed by glucose-6-phosphate 1-dehydrogenase: zwf (Dda3937_03574). Alternatively: beta-D-Glucose 6-phosphate + NAD+ <=> D-Glucono-1,5-lactone 6-phosphate + NADH + H+ (R10907, EC 1.1.1.363). Catalysed by glucose-6-phosphate 1-dehydrogenase: zwf.
2) D-Glucono-1,5-lactone 6-phosphate <=> 6-Phospho-D-gluconate. D-Glucono-1,5-lactone 6-phosphate + H2O <=> 6-Phospho-D-gluconate (R02035, EC 3.1.1.31). Catalysed by 6-phosphogluconolactonase: Dda3937_00845, ybhE (Dda3937_03939).
3) 6-Phospho-D-gluconate <=> D-Ribulose 5-phosphate. 6-Phospho-D-gluconate + NADP+ <=> D-Ribulose 5-phosphate + CO2 + NADPH + H+ (R01528, EC 1.1.1.44). Catalysed by 6-phosphogluconate dehydrogenase: gnd (Dda3937_04507). Alternatively: 6-Phospho-D-gluconate + NAD+ <=> D-Ribulose 5-phosphate + CO2 + NADH + H+ (R10221, EC 1.1.1.343). Catalysed by 6-phosphogluconate dehydrogenase: gnd.
4) D-Ribulose 5-phosphate <=> D-Xylulose 5-phosphate (R01529, EC 5.1.3.1). Catalysed by ribulose-phosphate 3-epimerase: rpe (Dda3937_04186).
5) From the product of step 3: D-Ribulose 5-phosphate <=> D-Ribose 5-phosphate. D-Ribose 5-phosphate <=> D-Ribulose 5-phosphate (R01056, EC 5.3.1.6). Catalysed by ribose 5-phosphate isomerase A: rpiA (Dda3937_00408).
6) D-Ribose 5-phosphate + D-Xylulose 5-phosphate <=> Sedoheptulose 7-phosphate + D-Glyceraldehyde 3-phosphate. Sedoheptulose 7-phosphate + D-Glyceraldehyde 3-phosphate <=> D-Ribose 5-phosphate + D-Xylulose 5-phosphate (R01641, EC 2.2.1.1). Catalysed by transketolase: tktA (Dda3937_00416), Dda3937_00659, Dda3937_01333, Dda3937_01334, Dda3937_04318.
7) Sedoheptulose 7-phosphate + D-Glyceraldehyde 3-phosphate <=> D-Erythrose 4-phosphate + D-Fructose 6-phosphate (R08575, EC 2.2.1.2). Catalysed by transaldolase: talB (Dda3937_00390), talA (Dda3937_01398).
8) D-Erythrose 4-phosphate + D-Xylulose 5-phosphate <=> D-Fructose 6-phosphate + D-Glyceraldehyde 3-phosphate. D-Fructose 6-phosphate + D-Glyceraldehyde 3-phosphate <=> D-Erythrose 4-phosphate + D-Xylulose 5-phosphate (R01067, EC 2.2.1.1). Catalysed by transketolase: tktA, Dda3937_00659, Dda3937_01333, Dda3937_01334, Dda3937_04318.
9) D-Fructose 6-phosphate <=> alpha-D-Glucose 6-phosphate. alpha-D-Glucose 6-phosphate <=> D-Fructose 6-phosphate (R13199, EC 5.3.1.9). Catalysed by glucose-6-phosphate isomerase: pgi (Dda3937_02136).
10) alpha-D-Glucose 6-phosphate <=> beta-D-Glucose 6-phosphate (R02739, EC 5.1.3.15, 5.3.1.9). Catalysed by glucose-6-phosphate 1-epimerase: yeaD (Dda3937_03334); glucose-6-phosphate isomerase: pgi.

## Reaction sequence 2
1) D-Galacturonate <=> D-Tagaturonate (R01983, EC 5.3.1.12). Catalysed by glucuronate isomerase: uxaC (Dda3937_02739).
2) D-Tagaturonate <=> D-Altronate. D-Altronate + NAD+ <=> D-Tagaturonate + NADH + H+ (R02555, EC 1.1.1.58). Catalysed by tagaturonate reductase: uxaB (Dda3937_02740).
3) D-Altronate <=> 2-Dehydro-3-deoxy-D-gluconate. D-Altronate <=> 2-Dehydro-3-deoxy-D-gluconate + H2O (R01540, EC 4.2.1.7). Catalysed by altronate hydrolase: uxaA (Dda3937_02741).
4) 2-Dehydro-3-deoxy-D-gluconate <=> 2-Dehydro-3-deoxy-6-phospho-D-gluconate. ATP + 2-Dehydro-3-deoxy-D-gluconate <=> ADP + 2-Dehydro-3-deoxy-6-phospho-D-gluconate (R01541, EC 2.7.1.45). Catalysed by 2-dehydro-3-deoxygluconokinase: kdgK (Dda3937_02001).
5) 2-Dehydro-3-deoxy-6-phospho-D-gluconate <=> Pyruvate + D-Glyceraldehyde 3-phosphate. 2-Dehydro-3-deoxy-6-phospho-D-gluconate <=> D-Glyceraldehyde 3-phosphate + Pyruvate (R05605, EC 4.1.2.14). Catalysed by 2-dehydro-3-deoxyphosphogluconate aldolase / (4S)-4-hydroxy-2-oxoglutarate aldolase: kdgA (Dda3937_03573).

## Reaction sequence 3
1) Sulfate <=> Adenylyl sulfate. ATP + Sulfate <=> Diphosphate + Adenylyl sulfate (R00529, EC 2.7.7.4). Catalysed by sulfate adenylyltransferase subunit 1: cysN (Dda3937_03902); sulfate adenylyltransferase subunit 2: cysD (Dda3937_00213).
2) Adenylyl sulfate <=> 3'-Phosphoadenylyl sulfate. ATP + Adenylyl sulfate <=> ADP + 3'-Phosphoadenylyl sulfate (R00509, EC 2.7.1.25). Catalysed by adenylylsulfate kinase: cysC (Dda3937_03903).
3) 3'-Phosphoadenylyl sulfate <=> Sulfite. Thioredoxin + 3'-Phosphoadenylyl sulfate <=> Thioredoxin disulfide + Sulfite + Adenosine 3',5'-bisphosphate (R02021, EC 1.8.4.8). Catalysed by phosphoadenosine phosphosulfate reductase: cysH (Dda3937_00211).
4) Sulfite <=> Hydrogen sulfide. Hydrogen sulfide + 3 NADP+ + 3 H2O <=> Sulfite + 3 NADPH + 3 H+ (R00858, EC 1.8.1.2). Catalysed by sulfite reductase (NADPH) flavoprotein alpha-component: cysJ (Dda3937_00209); sulfite reductase (NADPH) hemoprotein beta-component: cysI (Dda3937_00210).

## Reaction sequence 4
1) Nitrate <=> Nitrite. Nitrite + Acceptor + H2O <=> Nitrate + Reduced acceptor (R00798, EC 1.7.99.-). Catalysed by nitrate reductase / nitrite oxidoreductase, alpha subunit: narG (Dda3937_03791); nitrate reductase / nitrite oxidoreductase, beta subunit: narH (Dda3937_03792); assimilatory nitrate reductase catalytic subunit: nasA (Dda3937_01849); nitrate reductase gamma subunit: narI (Dda3937_03794).
2) Nitrite <=> Ammonia. Ammonia + 3 NAD+ + 2 H2O <=> Nitrite + 3 NADH + 3 H+ (R00787, EC 1.7.1.4). Catalysed by nitrite reductase [NAD(P)H]: nirB (Dda3937_01848). Alternatively: Ammonia + 3 NADP+ + 2 H2O <=> Nitrite + 3 NADPH + 3 H+ (R00789, EC 1.7.1.4). Catalysed by nitrite reductase [NAD(P)H]: nirB.

## Reaction sequence 5
1) Acetyl-CoA <=> Acetyl phosphate. Acetyl-CoA + Orthophosphate <=> CoA + Acetyl phosphate (R00230, EC 2.3.1.8). Catalysed by phosphate acetyltransferase: pta (Dda3937_04018).
2) Acetyl phosphate <=> Acetate. ATP + Acetate <=> ADP + Acetyl phosphate (R00315, EC 2.7.2.1). Catalysed by acetate kinase: ackA (Dda3937_04019).

## Reaction sequence 6
1) Phosphoenolpyruvate + CO2 <=> Oxaloacetate. Orthophosphate + Oxaloacetate <=> H2O + Phosphoenolpyruvate + CO2 (R00345, EC 4.1.1.31). Catalysed by phosphoenolpyruvate carboxylase: ppc (Dda3937_02057).
2) Oxaloacetate <=> (S)-Malate. (S)-Malate + NAD+ <=> Oxaloacetate + NADH + H+ (R00342, EC 1.1.1.37). Catalysed by malate dehydrogenase: mdh (Dda3937_03529).

## Reaction sequence 7 (genes listed for only part of it)
1) CO2 + D-Ribulose 1,5-bisphosphate <=> 3-Phospho-D-glycerate. Reaction R00024. No gene is listed for this step.
2) 3-Phospho-D-glycerate <=> 3-Phospho-D-glyceroyl phosphate. ATP + 3-Phospho-D-glycerate <=> ADP + 3-Phospho-D-glyceroyl phosphate (R01512, EC 2.7.2.3). Catalysed by phosphoglycerate kinase: pgk (Dda3937_00414).
3) 3-Phospho-D-glyceroyl phosphate <=> D-Glyceraldehyde 3-phosphate. D-Glyceraldehyde 3-phosphate + Orthophosphate + NAD+ <=> 3-Phospho-D-glyceroyl phosphate + NADH + H+ (R01061, EC 1.2.1.12). Catalysed by glyceraldehyde 3-phosphate dehydrogenase (phosphorylating): gapA (Dda3937_03335).
4) D-Glyceraldehyde 3-phosphate <=> Glycerone phosphate (R01015, EC 5.3.1.1). Catalysed by triosephosphate isomerase (TIM): tpiA (Dda3937_03871).
5) D-Glyceraldehyde 3-phosphate + Glycerone phosphate <=> D-Fructose 1,6-bisphosphate. D-Fructose 1,6-bisphosphate <=> Glycerone phosphate + D-Glyceraldehyde 3-phosphate (R01068, EC 4.1.2.13). Catalysed by fructose-bisphosphate aldolase, class II: fbaA (Dda3937_00413).
6) D-Fructose 1,6-bisphosphate <=> D-Fructose 6-phosphate. D-Fructose 1,6-bisphosphate + H2O <=> D-Fructose 6-phosphate + Orthophosphate (R00762, EC 3.1.3.11). Catalysed by fructose-1,6-bisphosphatase II: glpX (Dda3937_03875); fructose-1,6-bisphosphatase I: fbp (Dda3937_00427).
7) D-Fructose 6-phosphate + D-Glyceraldehyde 3-phosphate <=> D-Erythrose 4-phosphate + D-Xylulose 5-phosphate. Reaction R01067 (tktA, Dda3937_00659, Dda3937_01333, Dda3937_01334, Dda3937_04318), as in step 8 of reaction sequence 1.
8) D-Erythrose 4-phosphate + Glycerone phosphate <=> Sedoheptulose 1,7-bisphosphate. Sedoheptulose 1,7-bisphosphate <=> Glycerone phosphate + D-Erythrose 4-phosphate (R01829, EC 4.1.2.13). Catalysed by fructose-bisphosphate aldolase, class II: fbaA.
9) From the product of step 7: D-Erythrose 4-phosphate + D-Fructose 6-phosphate <=> Sedoheptulose 7-phosphate + D-Glyceraldehyde 3-phosphate. Reaction R08575 (talB, talA), as in step 7 of reaction sequence 1.
10) From the product of step 8: Sedoheptulose 1,7-bisphosphate <=> Sedoheptulose 7-phosphate. Reaction R01845. No gene is listed for this step.
11) Sedoheptulose 7-phosphate + D-Glyceraldehyde 3-phosphate <=> D-Ribose 5-phosphate + D-Xylulose 5-phosphate. Reaction R01641 (tktA, Dda3937_00659, Dda3937_01333, Dda3937_01334, Dda3937_04318), as in step 6 of reaction sequence 1.
12) D-Ribose 5-phosphate <=> D-Ribulose 5-phosphate. Reaction R01056 (rpiA), as in step 5 of reaction sequence 1.
13) From the product of step 11: D-Xylulose 5-phosphate <=> D-Ribulose 5-phosphate. Reaction R01529 (rpe), as in step 4 of reaction sequence 1.
14) D-Ribulose 5-phosphate <=> D-Ribulose 1,5-bisphosphate. ATP + D-Ribulose 5-phosphate <=> ADP + D-Ribulose 1,5-bisphosphate (R01523, EC 2.7.1.19). Catalysed by phosphoribulokinase: prkB (Dda3937_00544).

## Reaction sequence 8 (genes listed for only part of it)
1) Acetyl-CoA <=> Pyruvate. 2 Reduced ferredoxin + Acetyl-CoA + CO2 + 2 H+ <=> 2 Oxidized ferredoxin + Pyruvate + CoA (R01196, EC 1.2.7.1). Catalysed by pyruvate-ferredoxin/flavodoxin oxidoreductase: Dda3937_01176, nifJ (Dda3937_02153). Alternatively: Pyruvate + CoA + Oxidized flavodoxin <=> Acetyl-CoA + CO2 + Reduced flavodoxin (R10866, EC 1.2.8.1). Catalysed by pyruvate-ferredoxin/flavodoxin oxidoreductase: Dda3937_01176, nifJ.
2) Pyruvate <=> Phosphoenolpyruvate. ATP + Pyruvate + H2O <=> AMP + Phosphoenolpyruvate + Orthophosphate (R00199, EC 2.7.9.2). Catalysed by pyruvate, water dikinase: pps (Dda3937_03524).
3) Phosphoenolpyruvate <=> Oxaloacetate. Reaction R00345 (ppc), as in step 1 of reaction sequence 6.
4) Oxaloacetate <=> (S)-Malate. Reaction R00342 (mdh), as in step 2 of reaction sequence 6.
5) (S)-Malate <=> Fumarate. (S)-Malate <=> Fumarate + H2O (R01082, EC 4.2.1.2). Catalysed by fumarate hydratase, class I: fumA (Dda3937_01438); fumarate hydratase, class II: fumC (Dda3937_04126).
6) Fumarate <=> Succinate. Quinone + Succinate <=> Hydroquinone + Fumarate (R02164, EC 1.3.5.1). Catalysed by succinate dehydrogenase flavoprotein subunit: sdhA (Dda3937_01537); succinate dehydrogenase iron-sulfur subunit: sdhB (Dda3937_01536); succinate dehydrogenase cytochrome b subunit: sdhC (Dda3937_01539); succinate dehydrogenase membrane anchor subunit: sdhD (Dda3937_01538); succinate dehydrogenase flavoprotein subunit: frdA (Dda3937_02147); succinate dehydrogenase iron-sulfur subunit: frdB (Dda3937_02146); succinate dehydrogenase subunit C: frdC (Dda3937_02145); succinate dehydrogenase subunit D: frdD (Dda3937_02144).
7) Succinate <=> Succinyl-CoA. ATP + Succinate + CoA <=> ADP + Orthophosphate + Succinyl-CoA (R00405, EC 6.2.1.5). Catalysed by succinyl-CoA synthetase alpha subunit: sucD (Dda3937_01532); succinyl-CoA synthetase beta subunit: sucC (Dda3937_01533).
8) Succinyl-CoA <=> 2-Oxoglutarate. Reaction R01197. No gene is listed for this step.
9) 2-Oxoglutarate <=> Isocitrate. Isocitrate + NADP+ <=> 2-Oxoglutarate + CO2 + NADPH + H+ (R00267, EC 1.1.1.42). Catalysed by isocitrate dehydrogenase: icd (Dda3937_02082).
10) Isocitrate <=> cis-Aconitate. Isocitrate <=> cis-Aconitate + H2O (R01900, EC 4.2.1.3). Catalysed by aconitate hydratase: acnA (Dda3937_04039); aconitate hydratase 2 / 2-methylisocitrate dehydratase: acnB (Dda3937_02637).
11) cis-Aconitate <=> Citrate. Citrate <=> cis-Aconitate + H2O (R01325, EC 4.2.1.3). Catalysed by aconitate hydratase: acnA; aconitate hydratase 2 / 2-methylisocitrate dehydratase: acnB.
12) Citrate <=> (3S)-Citryl-CoA. Reaction R01322. No gene is listed for this step.
13) (3S)-Citryl-CoA <=> Oxaloacetate + Acetyl-CoA. Reaction R00354. No gene is listed for this step.

## Reaction sequence 9 (genes listed for only part of it)
1) Oxaloacetate + Propanoyl-CoA <=> 2-Methylcitrate. Reaction R00931. No gene is listed for this step.
2) 2-Methylcitrate <=> 2-Methyl-trans-aconitate. Reaction R11263. No gene is listed for this step.
3) 2-Methyl-trans-aconitate <=> (Z)-But-2-ene-1,2,3-tricarboxylate. Reaction R11264. No gene is listed for this step.
4) (Z)-But-2-ene-1,2,3-tricarboxylate <=> (2S,3R)-3-Hydroxybutane-1,2,3-tricarboxylate. (2S,3R)-3-Hydroxybutane-1,2,3-tricarboxylate <=> (Z)-But-2-ene-1,2,3-tricarboxylate + H2O (R04425, EC 4.2.1.99). Catalysed by aconitate hydratase 2 / 2-methylisocitrate dehydratase: acnB; aconitate hydratase A / 2-methylisocitrate dehydratase: acnA.
5) (2S,3R)-3-Hydroxybutane-1,2,3-tricarboxylate <=> Succinate. (2S,3R)-3-Hydroxybutane-1,2,3-tricarboxylate <=> Pyruvate + Succinate (R00409, EC 4.1.3.30). Catalysed by isocitrate/methylisocitrate lyase: aceA (Dda3937_02128).
6) Succinate <=> Fumarate. Reaction R02164 (sdhA, sdhB, sdhC, sdhD, frdA, frdB, frdC, frdD), as in step 6 of reaction sequence 8.
7) Fumarate <=> (S)-Malate. Reaction R01082 (fumA, fumC), as in step 5 of reaction sequence 8.
8) (S)-Malate <=> Oxaloacetate. Reaction R00342 (mdh), as in step 2 of reaction sequence 6. Alternatively: (S)-Malate + Quinone <=> Oxaloacetate + Hydroquinone (R00361, EC 1.1.5.4). Catalysed by malate dehydrogenase (quinone): mqo (Dda3937_00485).

## Reaction sequence 10 (genes listed for only part of it)
1) L-Aspartate <=> 4-Phospho-L-aspartate. ATP + L-Aspartate <=> ADP + 4-Phospho-L-aspartate (R00480, EC 2.7.2.4). Catalysed by aspartate kinase: lysC (Dda3937_02135); bifunctional aspartokinase / homoserine dehydrogenase 1: thrA (Dda3937_00394); bifunctional aspartokinase / homoserine dehydrogenase 2: metL (Dda3937_03889).
2) 4-Phospho-L-aspartate <=> L-Aspartate 4-semialdehyde. L-Aspartate 4-semialdehyde + Orthophosphate + NADP+ <=> 4-Phospho-L-aspartate + NADPH + H+ (R02291, EC 1.2.1.11). Catalysed by aspartate-semialdehyde dehydrogenase: asd (Dda3937_00326).
3) L-Aspartate 4-semialdehyde <=> L-2,4-Diaminobutanoate. L-Glutamate + L-Aspartate 4-semialdehyde <=> 2-Oxoglutarate + L-2,4-Diaminobutanoate (R06977, EC 2.6.1.76). Catalysed by diaminobutyrate-2-oxoglutarate transaminase: acsF (Dda3937_02856).
4) L-2,4-Diaminobutanoate <=> N(gamma)-Acetyldiaminobutyrate. Reaction R06978. No gene is listed for this step.
5) N(gamma)-Acetyldiaminobutyrate <=> Ectoine. Reaction R06979. No gene is listed for this step.

## Further reactions
* Acetyl-CoA <=> Malonyl-CoA. ATP + Acetyl-CoA + HCO3- <=> ADP + Orthophosphate + Malonyl-CoA (R00742, EC 6.4.1.2). Catalysed by acetyl-CoA carboxylase, biotin carboxylase subunit: accC (Dda3937_01600), Dda3937_02461; acetyl-CoA carboxylase carboxyl transferase subunit alpha: accA (Dda3937_01892); acetyl-CoA carboxylase carboxyl transferase subunit beta: accD (Dda3937_02103); acetyl-CoA carboxylase biotin carboxyl carrier protein: Dda3937_02460, accB (Dda3937_04028).
* 3-Hydroxypropionyl-CoA <=> Propenoyl-CoA. 3-Hydroxypropionyl-CoA <=> Propenoyl-CoA + H2O (R03045, EC 4.2.1.17). Catalysed by 3-hydroxyacyl-CoA dehydrogenase / enoyl-CoA hydratase / 3-hydroxybutyryl-CoA epimerase: yfcX (Dda3937_00489); 3-hydroxyacyl-CoA dehydrogenase / enoyl-CoA hydratase / 3-hydroxybutyryl-CoA epimerase / enoyl-CoA isomerase: fadB (Dda3937_02077).
* Propenoyl-CoA <=> Propanoyl-CoA. Propanoyl-CoA + NADP+ <=> Propenoyl-CoA + NADPH + H+ (R00919, EC 1.3.1.-). Catalysed by acrylyl-CoA reductase (NADPH): yhdH (Dda3937_00660).
* Crotonoyl-CoA <=> (S)-3-Hydroxybutanoyl-CoA. (S)-3-Hydroxybutanoyl-CoA <=> Crotonoyl-CoA + H2O (R03026, EC 4.2.1.17). Catalysed by 3-hydroxyacyl-CoA dehydrogenase / enoyl-CoA hydratase / 3-hydroxybutyryl-CoA epimerase: yfcX; 3-hydroxyacyl-CoA dehydrogenase / enoyl-CoA hydratase / 3-hydroxybutyryl-CoA epimerase / enoyl-CoA isomerase: fadB.
* (S)-3-Hydroxybutanoyl-CoA <=> Acetoacetyl-CoA. (S)-3-Hydroxybutanoyl-CoA + NAD+ <=> Acetoacetyl-CoA + NADH + H+ (R01975, EC 1.1.1.35). Catalysed by 3-hydroxyacyl-CoA dehydrogenase / enoyl-CoA hydratase / 3-hydroxybutyryl-CoA epimerase: yfcX; 3-hydroxyacyl-CoA dehydrogenase / enoyl-CoA hydratase / 3-hydroxybutyryl-CoA epimerase / enoyl-CoA isomerase: fadB.
* Acetoacetyl-CoA <=> Acetyl-CoA. 2 Acetyl-CoA <=> CoA + Acetoacetyl-CoA (R00238, EC 2.3.1.16). Catalysed by acetyl-CoA acyltransferase: fadI (Dda3937_00488), fadA (Dda3937_02076).
* 2-Hydroxymuconate <=> gamma-Oxalocrotonate (R03966, EC 5.3.2.6). Catalysed by 4-oxalocrotonate tautomerase: Dda3937_02002, ydcE (Dda3937_04147).
* Acetaldehyde <=> Acetyl-CoA. Acetaldehyde + CoA + NAD+ <=> Acetyl-CoA + NADH + H+ (R00228, EC 1.2.1.10). Catalysed by aldehyde dehydrogenase: eutE (Dda3937_03173); acetaldehyde dehydrogenase / alcohol dehydrogenase: adhE (Dda3937_04056).
* 2-Hydroxy-5-methyl-cis,cis-muconate <=> 2-Oxo-5-methyl-cis-muconate (R05389, EC 5.3.2.6). Catalysed by 4-oxalocrotonate tautomerase: Dda3937_02002, ydcE.
* Oxaloacetate + Acetyl-CoA <=> Citrate. Citrate + CoA <=> Acetyl-CoA + H2O + Oxaloacetate (R00351, EC 2.3.3.1). Catalysed by citrate synthase: gltA (Dda3937_01540).
* Isocitrate <=> Oxalosuccinate. Isocitrate + NADP+ <=> Oxalosuccinate + NADPH + H+ (R01899, EC 1.1.1.42). Catalysed by isocitrate dehydrogenase: icd.
* Oxalosuccinate <=> 2-Oxoglutarate. Oxalosuccinate <=> 2-Oxoglutarate + CO2 (R00268, EC 1.1.1.42). Catalysed by isocitrate dehydrogenase: icd.
* 2-Oxoglutarate <=> L-Glutamate. L-Glutamate + NADP+ + H2O <=> 2-Oxoglutarate + Ammonia + NADPH + H+ (R00248, EC 1.4.1.13). Catalysed by glutamate synthase (NADPH) large chain: gltB (Dda3937_00709); glutamate synthase (NADPH) small chain: gltD (Dda3937_00708).
* 5-Oxopentanoate <=> Glutarate. 5-Oxopentanoate + NAD+ + H2O <=> Glutarate + NADH + H+ (R02401, EC 1.2.1.20). Catalysed by succinate-semialdehyde dehydrogenase / glutarate-semialdehyde dehydrogenase: gabD (Dda3937_00642).
* (R)-2-Hydroxyglutarate <=> 2-Oxoglutarate (R13036, EC 1.1.-.-). Catalysed by (R)-2-hydroxyglutarate dehydrogenase: ydiJ (Dda3937_00003).
* Glycine <=> L-Serine. 5,10-Methylenetetrahydrofolate + Glycine + H2O <=> Tetrahydrofolate + L-Serine (R00945, EC 2.1.2.1). Catalysed by glycine hydroxymethyltransferase: glyA (Dda3937_02384).
* Hydroxypyruvate <=> D-Glycerate. D-Glycerate + NAD+ <=> Hydroxypyruvate + NADH + H+ (R01388, EC 1.1.1.81). Catalysed by glyoxylate/hydroxypyruvate/2-ketogluconate reductase: tkrA (Dda3937_01015); glyoxylate/hydroxypyruvate reductase: ycdW (Dda3937_03024).
* D-Glycerate <=> 2-Phospho-D-glycerate. D-Glycerate + ATP <=> 2-Phospho-D-glycerate + ADP (R08572, EC 2.7.1.165). Catalysed by glycerate 2-kinase: garK (Dda3937_00192).
* 2-Phospho-D-glycerate <=> Phosphoenolpyruvate. 2-Phospho-D-glycerate <=> Phosphoenolpyruvate + H2O (R00658, EC 4.2.1.11). Catalysed by enolase 1/2/3: eno (Dda3937_00198).
* 5-Carboxy-2-pentenoyl-CoA <=> (3S)-3-Hydroxyadipyl-CoA. 5-Carboxy-2-pentenoyl-CoA + H2O <=> (3S)-3-Hydroxyadipyl-CoA (R06942, EC 4.2.1.17). Catalysed by 3-hydroxyacyl-CoA dehydrogenase / enoyl-CoA hydratase / 3-hydroxybutyryl-CoA epimerase: yfcX; 3-hydroxyacyl-CoA dehydrogenase / enoyl-CoA hydratase / 3-hydroxybutyryl-CoA epimerase / enoyl-CoA isomerase: fadB.
* (3S)-3-Hydroxyadipyl-CoA <=> 3-Oxoadipyl-CoA. (3S)-3-Hydroxyadipyl-CoA + NAD+ <=> 3-Oxoadipyl-CoA + NADH + H+ (R06941, EC 1.1.1.35). Catalysed by 3-hydroxyacyl-CoA dehydrogenase / enoyl-CoA hydratase / 3-hydroxybutyryl-CoA epimerase: yfcX; 3-hydroxyacyl-CoA dehydrogenase / enoyl-CoA hydratase / 3-hydroxybutyryl-CoA epimerase / enoyl-CoA isomerase: fadB.
* 3-Oxoadipyl-CoA <=> Succinyl-CoA. Succinyl-CoA + Acetyl-CoA <=> CoA + 3-Oxoadipyl-CoA (R00829, EC 2.3.1.16). Catalysed by acetyl-CoA acyltransferase: fadI, fadA.
* Acetate <=> Acetyl-CoA. ATP + Acetate + CoA <=> AMP + Diphosphate + Acetyl-CoA (R00235, EC 6.2.1.1). Catalysed by acetyl-CoA synthetase: acs (Dda3937_02455).
* CO2 <=> Formate. CO2 + Hydrogen <=> Formate (R12754, EC 1.17.98.5). Catalysed by formate dehydrogenase (hydrogenase) / hydrogen-dependent carbon dioxide reductase: fdhF (Dda3937_00742).
* 10-Formyltetrahydrofolate <=> 5,10-Methenyltetrahydrofolate. 5,10-Methenyltetrahydrofolate + H2O <=> 10-Formyltetrahydrofolate + H+ (R01655, EC 3.5.4.9). Catalysed by methylenetetrahydrofolate dehydrogenase (NADP+) / methenyltetrahydrofolate cyclohydrolase: folD (Dda3937_01676).
* 5,10-Methenyltetrahydrofolate <=> 5,10-Methylenetetrahydrofolate. 5,10-Methylenetetrahydrofolate + NADP+ <=> 5,10-Methenyltetrahydrofolate + NADPH (R01220, EC 1.5.1.5). Catalysed by methylenetetrahydrofolate dehydrogenase (NADP+) / methenyltetrahydrofolate cyclohydrolase: folD.
* 5,10-Methylenetetrahydrofolate <=> 5-Methyltetrahydrofolate. 5-Methyltetrahydrofolate + NAD+ <=> 5,10-Methylenetetrahydrofolate + NADH + H+ (R07168, EC 1.5.1.54). Catalysed by methylenetetrahydrofolate reductase (NADH): metF (Dda3937_03890).
* Cadaverine <=> 5-Aminopentanal. Cadaverine + 2-Oxoglutarate <=> 5-Aminopentanal + L-Glutamate (R12214, EC 2.6.1.82). Catalysed by putrescine aminotransferase: Ornithine aminotransferase (Dda3937_01188), ygjG (Dda3937_02686).
* 5-Aminopentanal <=> 5-Aminopentanoate. 5-Aminopentanal + NAD+ + H2O <=> 5-Aminopentanoate + NADH + H+ (R12215, EC 1.2.1.19). Catalysed by aminobutyraldehyde dehydrogenase: ydcW (Dda3937_02687).
* (2R)-3-Sulfolactate <=> 3-Sulfopyruvate. (2R)-3-Sulfolactate + NAD+ <=> 3-Sulfopyruvate + NADH + H+ (R07136, EC 1.1.1.37). Catalysed by malate dehydrogenase: mdh.
* Ascorbate <=> L-Ascorbate 6-phosphate. Protein N(pi)-phospho-L-histidine + Ascorbate <=> Protein histidine + L-Ascorbate 6-phosphate (R07671, EC 2.7.1.194). Catalysed by ascorbate PTS system EIIC component: sgaT (Dda3937_01633).
* L-Ribulose 5-phosphate <=> D-Xylulose 5-phosphate (R05850, EC 5.1.3.4). Catalysed by L-ribulose-5-phosphate 4-epimerase: araD (Dda3937_03100).
* 3-Oxopropanoate <=> Acetyl-CoA. 3-Oxopropanoate + CoA + NAD+ <=> Acetyl-CoA + CO2 + NADH + H+ (R00705, EC 1.2.1.18, 1.2.1.27). Catalysed by malonate-semialdehyde dehydrogenase (acetylating) / methylmalonate-semialdehyde dehydrogenase: Dda3937_01197.
* 3-Oxopropanoate <=> Acetyl-CoA. 3-Oxopropanoate + CoA + NADP+ <=> Acetyl-CoA + CO2 + NADPH + H+ (R00706, EC 1.2.1.18). Catalysed by malonate-semialdehyde dehydrogenase (acetylating) / methylmalonate-semialdehyde dehydrogenase: Dda3937_01197.
* D-Fructose 6-phosphate <=> D-Fructose 1,6-bisphosphate. ATP + D-Fructose 6-phosphate <=> ADP + D-Fructose 1,6-bisphosphate (R00756, EC 2.7.1.11). Catalysed by 6-phosphofructokinase 1: pfkA (Dda3937_03867).
* Oxaloacetate <=> Phosphoenolpyruvate. ATP + Oxaloacetate <=> ADP + Phosphoenolpyruvate + CO2 (R00341, EC 4.1.1.49). Catalysed by phosphoenolpyruvate carboxykinase (ATP): pck (Dda3937_00356).
* (S)-Malate <=> Pyruvate + CO2. (S)-Malate + NADP+ <=> Pyruvate + CO2 + NADPH + H+ (R00216, EC 1.1.1.40). Catalysed by malate dehydrogenase (oxaloacetate-decarboxylating)(NADP+): maeB (Dda3937_01399).
* Nitrate <=> Nitrite. Nitrate + Hydroquinone <=> Nitrite + Quinone + H2O (R09497, EC 1.7.5.1). Catalysed by nitrate reductase / nitrite oxidoreductase, alpha subunit: narG; nitrate reductase / nitrite oxidoreductase, beta subunit: narH; nitrate reductase gamma subunit: narI.
* Acetaldehyde <=> Acetate. Acetaldehyde + NADP+ + H2O <=> Acetate + NADPH + H+ (R00711, EC 1.2.1.-). Catalysed by aldehyde dehydrogenase: aldB (Dda3937_00988).
* Acetylene <=> Ethylene. Acetylene + Reduced ferredoxin + 2 H+ + ATP + H2O <=> Ethylene + Oxidized ferredoxin + ADP + Orthophosphate (R05496, EC 1.18.6.1). Catalysed by nitrogenase molybdenum-iron protein alpha chain: nifD (Dda3937_02156); nitrogenase iron protein NifH: nifH (Dda3937_02155); nitrogenase molybdenum-iron protein beta chain: nifK (Dda3937_02157).
* Ethylene glycol <=> Glycolaldehyde. Ethylene glycol + NAD+ <=> Glycolaldehyde + NADH + H+ (R01781, EC 1.1.1.77). Catalysed by lactaldehyde reductase: fucO (Dda3937_02309).
* Glycolate <=> Glyoxylate. Glycolate + NADP+ <=> Glyoxylate + NADPH + H+ (R00465, EC 1.1.1.79). Catalysed by glyoxylate/hydroxypyruvate/2-ketogluconate reductase: tkrA; glyoxylate/hydroxypyruvate reductase: ycdW.
* (S)-Malate <=> Glyoxylate. (S)-Malate + CoA <=> Acetyl-CoA + H2O + Glyoxylate (R00472, EC 2.3.3.9). Catalysed by malate synthase: aceB (Dda3937_02127).
* Pyruvate <=> Phosphoenolpyruvate. ATP + Pyruvate <=> ADP + Phosphoenolpyruvate (R00200, EC 2.7.1.40). Catalysed by pyruvate kinase: pykA (Dda3937_03576), pykF (Dda3937_04619).
* Pyruvate <=> Acetyl-CoA. Pyruvate + CoA + NAD+ <=> Acetyl-CoA + CO2 + NADH + H+ (R00209, EC 1.2.1.104). Catalysed by pyruvate dehydrogenase E1 component: aceE (Dda3937_03098); dihydrolipoyl dehydrogenase: lpd (Dda3937_03096); pyruvate dehydrogenase E2 component (dihydrolipoyllysine-residue acetyltransferase): aceF (Dda3937_03097).
* Pyruvate <=> Acetyl-CoA. Acetyl-CoA + Formate <=> CoA + Pyruvate (R00212, EC 2.3.1.54). Catalysed by formate C-acetyltransferase: pflB (Dda3937_03350).
* Succinate semialdehyde <=> Succinate. Succinate semialdehyde + NAD+ + H2O <=> Succinate + NADH + H+ (R00713, EC 1.2.1.16). Catalysed by succinate-semialdehyde dehydrogenase / glutarate-semialdehyde dehydrogenase: gabD.
* Succinate semialdehyde <=> Succinate. Succinate semialdehyde + NADP+ + H2O <=> Succinate + NADPH + H+ (R00714, EC 1.2.1.16, 1.2.1.79). Catalysed by succinate-semialdehyde dehydrogenase / glutarate-semialdehyde dehydrogenase: gabD.
* L-Glutamate <=> L-Glutamine. 2 L-Glutamate + NADP+ <=> L-Glutamine + 2-Oxoglutarate + NADPH + H+ (R00114, EC 1.4.1.13). Catalysed by glutamate synthase (NADPH) large chain: gltB; glutamate synthase (NADPH) small chain: gltD.
* 2-Oxoglutarate <=> Succinyl-CoA. 2-Oxoglutarate + CoA + NAD+ <=> Succinyl-CoA + CO2 + NADH + H+ (R08549, EC 1.2.1.105). Catalysed by 2-oxoglutarate dehydrogenase E1 component: sucA (Dda3937_01535); dihydrolipoyl dehydrogenase: lpd; 2-oxoglutarate dehydrogenase E2 component (dihydrolipoamide succinyltransferase): sucB (Dda3937_01534).
* 4-Aminobutanoate <=> Succinate semialdehyde. 4-Aminobutanoate + 2-Oxoglutarate <=> Succinate semialdehyde + L-Glutamate (R01648, EC 2.6.1.19). Catalysed by 4-aminobutyrate aminotransferase: goaG (Dda3937_04150).
* L-Glutamate <=> L-Glutamyl-tRNA(Glu). tRNA(Glu) + L-Glutamate + ATP <=> L-Glutamyl-tRNA(Glu) + Diphosphate + AMP (R05578, EC 6.1.1.17). Catalysed by glutamyl-tRNA synthetase: gltX (Dda3937_03502).
* L-Glutamyl-tRNA(Glu) <=> (S)-4-Amino-5-oxopentanoate. L-Glutamyl-tRNA(Glu) + NADPH + H+ <=> (S)-4-Amino-5-oxopentanoate + tRNA(Glu) + NADP+ (R04109, EC 1.2.1.70). Catalysed by glutamyl-tRNA reductase: hemA (Dda3937_00037).
* (S)-4-Amino-5-oxopentanoate <=> 5-Aminolevulinate. 5-Aminolevulinate <=> (S)-4-Amino-5-oxopentanoate (R02272, EC 5.4.3.8). Catalysed by glutamate-1-semialdehyde 2,1-aminomutase: hemL (Dda3937_00503).
* 5-Aminolevulinate <=> Porphobilinogen. 2 5-Aminolevulinate <=> Porphobilinogen + 2 H2O (R00036, EC 4.2.1.24). Catalysed by porphobilinogen synthase: Dda3937_02069.
* Porphobilinogen <=> Hydroxymethylbilane. 4 Porphobilinogen + H2O <=> Hydroxymethylbilane + 4 Ammonia (R00084, EC 2.5.1.61). Catalysed by hydroxymethylbilane synthase: hemC (Dda3937_00293).

The pathway described above: Microbial metabolism in diverse environments - Dickeya dadantii 3937
KEGG pathway ddd01120
Class: Pathway map
